Pantothenate and CoA biosynthesis in an organism or community that the file does not name
Subsystem of bin10.fa_assembly.RAST.mdl (vicru93/Community-scale-metabolic-modelling-in-AD), a genome-scale metabolic model of an organism or community that the file does not name. It holds 13 reactions and 14 genes.
The model file names no subsystems; reactions are grouped by the subsystem or pathway that their identifiers have in BiGG, VMH, KEGG or MetaCyc, so a group may be only a fragment of its pathway.

- ATP + PAN -> ADP + H+ + 4-phosphopantothenate in the cytosol. ATP:pantothenate 4'-phosphotransferase (EC 2.7.1.33), encoded by bin10.fa_assembly.RAST.CDS.907 and bin10.fa_assembly.RAST.CDS.907_mRNA. Rhea 16374, 16376; KEGG R03018; MetaNetX MNXR103050, MNXR139165.
- CTP + L-Cysteine + 4-phosphopantothenate -> PPi + CMP + 2 H+ + (R)-4'-Phosphopantothenoyl-L-cysteine in the cytosol. (R)-4'-Phosphopantothenate:L-cysteine ligase (EC 6.3.2.5), encoded by bin10.fa_assembly.RAST.CDS.1630. Rhea 19400, 19398; KEGG R04231; MetaNetX MNXR103119.
- H+ + (R)-4'-Phosphopantothenoyl-L-cysteine -> CO2 + Phosphopantetheine in the cytosol. N-[(R)-4'-Phosphopantothenoyl]-L-cysteine carboxy-lyase (EC 4.1.1.36), encoded by bin10.fa_assembly.RAST.CDS.1630. Rhea 16796, 16794; KEGG R03269; MetaNetX MNXR103098, MNXR138714.
- ATP + Phosphopantetheine -> PPi + Dephospho-CoA in the cytosol. ATP:pantetheine-4'-phosphate adenylyltransferase (EC 2.7.7.3), encoded by bin10.fa_assembly.RAST.CDS.2315_mRNA and bin10.fa_assembly.RAST.CDS.2315. Rhea 19804, 19802; KEGG R03035; MetaNetX MNXR95892, MNXR138056.
- ATP + Dephospho-CoA -> ADP + CoA + H+ in the cytosol. ATP:dephospho-CoA 3'-phosphotransferase (EC 2.7.1.24), encoded by bin10.fa_assembly.RAST.CDS.1301 and bin10.fa_assembly.RAST.CDS.1301_mRNA. Rhea 18248, 18246; KEGG R00130; MetaNetX MNXR97762.
- ATP + L-Cysteine + 4-phosphopantothenate -> PPi + AMP + 2 H+ + (R)-4'-Phosphopantothenoyl-L-cysteine in the cytosol. (R)-4'-Phosphopantothenate:L-cysteine ligase (EC 6.3.2.5, 6.3.2.51), encoded by bin10.fa_assembly.RAST.CDS.1630. Rhea 25159, 25157; KEGG R04230; MetaNetX MNXR103120.
- ATP + N-Pantothenoylcysteine -> ADP + H+ + (R)-4'-Phosphopantothenoyl-L-cysteine in the cytosol. ATP:pantothenate 4'-phosphotransferase (EC 2.7.1.33), encoded by bin10.fa_assembly.RAST.CDS.907 and bin10.fa_assembly.RAST.CDS.907_mRNA. KEGG R04391; MetaNetX MNXR95866.
- ATP + Pantetheine -> ADP + H+ + Phosphopantetheine in the cytosol. ATP:pantothenate 4'-phosphotransferase (EC 2.7.1.34, 2.7.1.33), encoded by bin10.fa_assembly.RAST.CDS.907 and bin10.fa_assembly.RAST.CDS.907_mRNA. Rhea 22475; KEGG R02971; MetaNetX MNXR138055, MNXR141971.
- NADPH + H+ + ALCTT <-> NADP + 2,3-Dihydroxy-isovalerate in the cytosol. 2,3-Dihydroxy-3-methylbutanoate:NADP+ oxidoreductase (isomerizing) (EC 1.1.1.86), encoded by bin10.fa_assembly.RAST.CDS.2213. KEGG R03051; MetaNetX MNXR107913.
- 2,3-Dihydroxy-isovalerate -> H2O + 3-Methyl-2-oxobutanoate in the cytosol. 2,3-Dihydroxy-3-methylbutanoate hydro-lyase (EC 4.2.1.9), encoded by bin10.fa_assembly.RAST.CDS.2210_mRNA and bin10.fa_assembly.RAST.CDS.2210. Rhea 20939, 24810; KEGG R01209; MetaNetX MNXR106867.
- H2O + 3-Methyl-2-oxobutanoate + 5-10-Methylenetetrahydrofolate <-> Tetrahydrofolate + 2-Dehydropantoate in the cytosol. 5,10-Methylenetetrahydrofolate:3-methyl-2-oxobutanoate hydroxymethyltransferase (EC 2.1.2.11), encoded by bin10.fa_assembly.RAST.CDS.2008_mRNA and bin10.fa_assembly.RAST.CDS.2008. Rhea 11827; KEGG R01226; MetaNetX MNXR141870, MNXR139028.
- H2O + ACP -> 2 H+ + Phosphopantetheine + apo-ACP in the cytosol. [Acyl-carrier-protein] 4'-pantetheine-phosphohydrolase (EC 3.1.4.14), encoded by bin10.fa_assembly.RAST.CDS.2334_mRNA and bin10.fa_assembly.RAST.CDS.2334. Rhea 20540; KEGG R01623; MetaNetX MNXR142163, MNXR139055.
- CoA + apo-ACP -> Adenosine 3-5-bisphosphate + ACP in the cytosol. CoA:apo-[acyl-carrier-protein] pantetheinephosphotransferase (EC 2.7.8.7, 2.7.8.-), no gene assigned. Rhea 12071; KEGG R01625; MetaNetX MNXR107095, MNXR95403.

Genes: bin10.fa_assembly.RAST.CDS.1630, bin10.fa_assembly.RAST.CDS.2210_mRNA, bin10.fa_assembly.RAST.CDS.2210, bin10.fa_assembly.RAST.CDS.1301, bin10.fa_assembly.RAST.CDS.1301_mRNA, bin10.fa_assembly.RAST.CDS.2315_mRNA, bin10.fa_assembly.RAST.CDS.2315, bin10.fa_assembly.RAST.CDS.2334_mRNA, bin10.fa_assembly.RAST.CDS.2334, bin10.fa_assembly.RAST.CDS.907, bin10.fa_assembly.RAST.CDS.907_mRNA, bin10.fa_assembly.RAST.CDS.2008_mRNA, bin10.fa_assembly.RAST.CDS.2008, bin10.fa_assembly.RAST.CDS.2213